results_no_weight_file (opencobra/cobratoolbox): chlorogenic acid degradation
Organism: Escherichia coli str. K-12 substr. MG1655
3 reactions.
The model file names no subsystems; reactions are grouped by the subsystem or pathway that their identifiers have in BiGG, VMH, KEGG or MetaCyc, so a group may be only a fragment of its pathway.

- H2O + Chlorogenate ⇌ quin + Caffeate in the cytosol. Chlorogenate hydroloase, no gene assigned.
- H2O + Chlorogenate ⇌ quin + Caffeate in the extracellular space. Chlorogenate hydroloase, no gene assigned.
- H2O + Chlorogenate ⇌ quin + Caffeate in the periplasm. Chlorogenate hydroloase, no gene assigned.